Metabolic pathways - Geminocystis sp. NIES-3708 (part 6 of 6)
KEGG pathway gee01100
Organism: Geminocystis sp. NIES-3708 (Prokaryotes > Bacteria > Cyanobacteriota > Geminocystis)
Projected from a reference pathway through KEGG orthologs, so not all of it need apply to this organism.

## Further reactions
Molybdoenzyme molybdenum cofactor <=> Guanylyl molybdenum cofactor. Molybdoenzyme molybdenum cofactor + GTP <=> Guanylyl molybdenum cofactor + Diphosphate (R11581, EC 2.7.7.77). Catalysed by molybdenum cofactor guanylyltransferase: GM3708_1953.
Propanoate <=> Propanoyl-CoA. ATP + Propanoate + CoA <=> AMP + Diphosphate + Propanoyl-CoA (R00925, EC 6.2.1.1). Catalysed by acetyl-CoA synthetase: GM3708_1522.
Propanoate <=> Propanoyl phosphate. ATP + Propanoate <=> ADP + Propanoyl phosphate (R01353, EC 2.7.2.1). Catalysed by acetate kinase: GM3708_3094.
D-Tagatose 6-phosphate <=> D-Tagatose 1,6-bisphosphate. D-Tagatose 6-phosphate + ATP <=> D-Tagatose 1,6-bisphosphate + ADP (R03236, EC 2.7.1.11). Catalysed by ATP-dependent phosphofructokinase / diphosphate-dependent phosphofructokinase: GM3708_3074.
myo-Inositol 4-phosphate <=> myo-Inositol. myo-Inositol 4-phosphate + H2O <=> myo-Inositol + Orthophosphate (R01186, EC 3.1.3.25). Catalysed by myo-inositol-1(or 4)-monophosphatase: GM3708_2891, GM3708_2896.
4-Aminobutyraldehyde <=> 4-Aminobutanoate. 4-Aminobutyraldehyde + NADP+ + H2O <=> 4-Aminobutanoate + NADPH + H+ (R01986, EC 1.2.1.3). Catalysed by aldehyde dehydrogenase (NAD+): GM3708_166.
4-Aminobutyraldehyde <=> 4-Aminobutanoate. 4-Aminobutyraldehyde + NAD+ + H2O <=> 4-Aminobutanoate + NADH + H+ (R02549, EC 1.2.1.3). Catalysed by aldehyde dehydrogenase (NAD+): GM3708_166.
3,4-Dihydroxymandelaldehyde <=> 3,4-Dihydroxyphenylethyleneglycol. 3,4-Dihydroxyphenylethyleneglycol + NAD+ <=> 3,4-Dihydroxymandelaldehyde + NADH + H+ (R04880, EC 1.1.1.1). Catalysed by S-(hydroxymethyl)glutathione dehydrogenase / alcohol dehydrogenase: GM3708_3328.
Creatinine <=> Creatine. Creatinine + H2O <=> Creatine (R01884, EC 3.5.2.10). Catalysed by creatinine amidohydrolase: GM3708_1174, GM3708_3268.
Creatinine <=> N-Methylhydantoin. Creatinine + H2O <=> N-Methylhydantoin + Ammonia (R02922, EC 3.5.4.21). Catalysed by cytosine/creatinine deaminase: GM3708_297.
L-Glutamate 5-semialdehyde <=> L-Glutamate. L-Glutamate 5-semialdehyde + NAD+ + H2O <=> L-Glutamate + NADH + H+ (R00245, EC 1.2.1.88). Catalysed by RHH-type transcriptional regulator, proline utilization regulon repressor / proline dehydrogenase / delta 1-pyrroline-5-carboxylate dehydrogenase: GM3708_387.
3'-Phosphoadenylyl sulfate <=> Adenylyl sulfate. 3'-Phosphoadenylyl sulfate + H2O <=> Adenylyl sulfate + Orthophosphate (R00508, EC 3.1.3.7). Catalysed by 3'(2'), 5'-bisphosphate nucleotidase: GM3708_2363.
sn-Glycerol 3-phosphate <=> Glycerone phosphate. sn-Glycerol 3-phosphate + NAD+ <=> Glycerone phosphate + NADH + H+ (R00842, EC 1.1.1.94). Catalysed by glycerol-3-phosphate dehydrogenase (NAD(P)+): GM3708_2302.
sn-Glycerol 3-phosphate <=> Glycerone phosphate. sn-Glycerol 3-phosphate + NADP+ <=> Glycerone phosphate + NADPH + H+ (R00844, EC 1.1.1.94). Catalysed by glycerol-3-phosphate dehydrogenase (NAD(P)+): GM3708_2302.
sn-Glycerol 3-phosphate <=> 1-Acyl-sn-glycerol 3-phosphate. Acyl phosphate + sn-Glycerol 3-phosphate <=> 1-Acyl-sn-glycerol 3-phosphate + Orthophosphate (R12241, EC 2.3.1.275). Catalysed by acyl phosphate:glycerol-3-phosphate acyltransferase: GM3708_143.
1,2-Diacyl-sn-glycerol <=> Phosphatidate. ATP + 1,2-Diacyl-sn-glycerol <=> ADP + Phosphatidate (R02240, EC 2.7.1.107). Catalysed by diacylglycerol kinase (ATP): GM3708_2113.
1,2-Diacyl-sn-glycerol <=> 3-D-Glucosyl-1,2-diacylglycerol. UDP-glucose + 1,2-Diacyl-sn-glycerol <=> UDP + 3-D-Glucosyl-1,2-diacylglycerol (R02689, EC 2.4.1.336). Catalysed by 1,2-diacylglycerol 3-beta-glucosyltransferase: GM3708_3032.
3-D-Glucosyl-1,2-diacylglycerol <=> 1,2-Diacyl-3-beta-D-galactosyl-sn-glycerol (R11080, EC 5.1.3.34). Catalysed by monoglucosyldiacylglycerol epimerase: GM3708_2634.
1,2-Diacyl-sn-glycerol <=> 1,2-Diacyl-3-alpha-D-glucosyl-sn-glycerol. UDP-glucose + 1,2-Diacyl-sn-glycerol <=> UDP + 1,2-Diacyl-3-alpha-D-glucosyl-sn-glycerol (R10850, EC 2.4.1.337). Catalysed by 1,2-diacylglycerol 3-alpha-glucosyltransferase: GM3708_1601.
N-Acetyl-D-glucosamine 6-phosphate <=> D-Glucosamine 6-phosphate. N-Acetyl-D-glucosamine 6-phosphate + H2O <=> D-Glucosamine 6-phosphate + Acetate (R02059, EC 3.5.1.25). Catalysed by N-acetylglucosamine-6-phosphate deacetylase: GM3708_2700.
N-Acetyl-D-glucosamine 6-phosphate <=> N-Acetyl-D-mannosamine 6-phosphate (R02087, EC 5.1.3.9). Catalysed by N-acylglucosamine-6-phosphate 2-epimerase: GM3708_239.
N-Acetyl-D-glucosamine 6-phosphate <=> N-Acetylmuramic acid 6-phosphate. (R)-Lactate + N-Acetyl-D-glucosamine 6-phosphate <=> N-Acetylmuramic acid 6-phosphate + H2O (R08555, EC 4.2.1.126). Catalysed by N-acetylmuramic acid 6-phosphate etherase: GM3708_208.
3-(Methylthio)propanoate <=> 1,2-Dihydroxy-5-(methylthio)pent-1-en-3-one. 1,2-Dihydroxy-5-(methylthio)pent-1-en-3-one + Oxygen <=> 3-(Methylthio)propanoate + Formate + CO (R07363, EC 1.13.11.53). Catalysed by 1,2-dihydroxy-3-keto-5-methylthiopentene dioxygenase: GM3708_1703.
CDP-diacylglycerol <=> Phosphatidylglycerophosphate. CDP-diacylglycerol + sn-Glycerol 3-phosphate <=> CMP + Phosphatidylglycerophosphate (R01801, EC 2.7.8.5). Catalysed by CDP-diacylglycerol---glycerol-3-phosphate 3-phosphatidyltransferase: GM3708_2907.
D-Glucose 6-phosphate <=> D-Glucose. ATP + D-Glucose <=> ADP + D-Glucose 6-phosphate (R00299, EC 2.7.1.2). Catalysed by glucokinase: GM3708_3003; glucokinase: GM3708_1525.
D-Glucose 6-phosphate <=> D-Fructose 6-phosphate (R00771, EC 5.3.1.9). Catalysed by glucose-6-phosphate isomerase: GM3708_510.
Cys-Gly <=> Glycine + L-Cysteine. Cys-Gly + H2O <=> L-Cysteine + Glycine (R00899, EC 3.4.11.1, 3.4.11.2). Catalysed by leucyl aminopeptidase: GM3708_2768; aminopeptidase N: GM3708_3289.
Glutathione <=> R-S-Glutathione. RX + Glutathione <=> Halide + R-S-Glutathione (R03522, EC 2.5.1.18). Catalysed by glutathione S-transferase: GM3708_1358, GM3708_1826, GM3708_2481, GM3708_284, GM3708_2978, GM3708_557.
R-S-Cysteinylglycine <=> S-Substituted L-cysteine. R-S-Cysteinylglycine + H2O <=> S-Substituted L-cysteine + Glycine (R04951, EC 3.4.11.1, 3.4.11.2). Catalysed by leucyl aminopeptidase: GM3708_2768; aminopeptidase N: GM3708_3289.
4-Hydroxy-2-oxoglutarate <=> Glyoxylate. 4-Hydroxy-2-oxoglutarate <=> Pyruvate + Glyoxylate (R00470, EC 4.1.3.42). Catalysed by 2-dehydro-3-deoxyphosphogluconate aldolase / (4S)-4-hydroxy-2-oxoglutarate aldolase: GM3708_390.
L-Asparagine <=> L-Aspartate. L-Asparagine + H2O <=> L-Aspartate + Ammonia (R00485, EC 3.5.1.1). Catalysed by L-asparaginase: GM3708_2006; L-asparaginase / beta-aspartyl-peptidase: GM3708_3402.
L-Asparagine <=> L-Aspartate. ATP + L-Aspartate + L-Glutamine + H2O <=> AMP + Diphosphate + L-Asparagine + L-Glutamate (R00578, EC 6.3.5.4). Catalysed by asparagine synthase (glutamine-hydrolysing): GM3708_2216.
ITP <=> IMP. ITP + H2O <=> IMP + Diphosphate (R00720, EC 3.6.1.66). Catalysed by XTP/dITP diphosphohydrolase: GM3708_1526.
ITP <=> IDP. ATP + IDP <=> ADP + ITP (R00722, EC 2.7.4.6). Catalysed by nucleoside-diphosphate kinase: GM3708_3291.
Ethanol <=> Acetaldehyde. Ethanol + NADP+ <=> Acetaldehyde + NADPH + H+ (R00746, EC 1.1.1.2). Catalysed by alcohol/geraniol dehydrogenase (NADP+): GM3708_618.
Ethanol <=> Acetaldehyde. Ethanol + NAD+ <=> Acetaldehyde + NADH + H+ (R00754, EC 1.1.1.1). Catalysed by S-(hydroxymethyl)glutathione dehydrogenase / alcohol dehydrogenase: GM3708_3328.
Sucrose 6'-phosphate <=> UDP-glucose. UDP-glucose + D-Fructose 6-phosphate <=> UDP + Sucrose 6'-phosphate (R00766, EC 2.4.1.14). Catalysed by sucrose-phosphate synthase: GM3708_1775.
Dolichyl phosphate D-mannose <=> GDP-mannose + Dolichyl phosphate. GDP-mannose + Dolichyl phosphate <=> GDP + Dolichyl phosphate D-mannose (R01009, EC 2.4.1.83). Catalysed by dolichol-phosphate mannosyltransferase: GM3708_1158, GM3708_2427.
ADP-ribose <=> D-Ribose 5-phosphate. ADP-ribose + H2O <=> AMP + D-Ribose 5-phosphate (R01054, EC 3.6.1.13, 3.6.1.-). Catalysed by ADP-ribose diphosphatase: GM3708_1246.
Acyl-[acyl-carrier protein] <=> trans-2,3-Dehydroacyl-[acyl-carrier protein]. Acyl-[acyl-carrier protein] + NADP+ <=> trans-2,3-Dehydroacyl-[acyl-carrier protein] + NADPH + H+ (R01404, EC 1.3.1.10). Catalysed by enoyl-[acyl-carrier protein] reductase I: GM3708_1771.
5-Methylcytosine <=> Thymine. 5-Methylcytosine + H2O <=> Thymine + Ammonia (R01411, EC 3.5.4.1). Catalysed by cytosine/creatinine deaminase: GM3708_297.
Cob(I)alamin <=> Cobamide coenzyme. ATP + Cob(I)alamin <=> Triphosphate + Cobamide coenzyme (R01492, EC 2.5.1.17). Catalysed by cob(I)alamin adenosyltransferase: GM3708_2400.
Deoxycytidine <=> dCMP. dCMP + H2O <=> Deoxycytidine + Orthophosphate (R01664, EC 3.1.3.5). Catalysed by 5'/3'-nucleotidase: GM3708_1821; 2',3'-cyclic-nucleotide 2'-phosphodiesterase / 3'-nucleotidase / 5'-nucleotidase: GM3708_2048.
Pyridoxal <=> Pyridoxine. Pyridoxine + NADP+ <=> Pyridoxal + NADPH + H+ (R01708, EC 1.1.1.65). Catalysed by pyridoxine 4-dehydrogenase: GM3708_3464.
Pyridoxal <=> Pyridoxamine. Pyridoxamine + H2O + Oxygen <=> Pyridoxal + Ammonia + Hydrogen peroxide (R01710, EC 1.4.3.5). Catalysed by pyridoxamine 5'-phosphate oxidase: GM3708_3188, GM3708_870.
Pyridoxal <=> Pyridoxine. Pyridoxine + Oxygen <=> Pyridoxal + Hydrogen peroxide (R01711, EC 1.4.3.5). Catalysed by pyridoxamine 5'-phosphate oxidase: GM3708_3188, GM3708_870.
(R)-S-Lactoylglutathione <=> (R)-Lactate. (R)-S-Lactoylglutathione + H2O <=> Glutathione + (R)-Lactate (R01736, EC 3.1.2.6). Catalysed by hydroxyacylglutathione hydrolase: GM3708_1957.
Imidazole-4-acetaldehyde <=> Imidazole-4-acetate. Imidazole-4-acetaldehyde + NAD+ + H2O <=> Imidazole-4-acetate + NADH + H+ (R04065, EC 1.2.1.3). Catalysed by aldehyde dehydrogenase (NAD+): GM3708_166.
Nicotinamide-beta-riboside <=> Nicotinamide D-ribonucleotide. Nicotinamide D-ribonucleotide + H2O <=> Nicotinamide-beta-riboside + Orthophosphate (R02323, EC 3.1.3.5). Catalysed by 5'/3'-nucleotidase: GM3708_1821; 2',3'-cyclic-nucleotide 2'-phosphodiesterase / 3'-nucleotidase / 5'-nucleotidase: GM3708_2048.
Nicotinamide D-ribonucleotide <=> NAD+. ATP + Nicotinamide D-ribonucleotide <=> Diphosphate + NAD+ (R00137, EC 2.7.7.18). Catalysed by nicotinate-nucleotide adenylyltransferase: GM3708_1402.
Nicotinamide D-ribonucleotide <=> Nicotinamide. Nicotinamide D-ribonucleotide + Diphosphate <=> Nicotinamide + 5-Phospho-alpha-D-ribose 1-diphosphate (R01271, EC 2.4.2.12). Catalysed by nicotinamide phosphoribosyltransferase: GM3708_2266.
Bilirubin <=> Biliverdin. Bilirubin + NAD+ <=> Biliverdin + NADH + H+ (R02391, EC 1.3.1.24). Catalysed by biliverdin reductase: GM3708_551.
Bilirubin <=> Biliverdin. Bilirubin + NADP+ <=> Biliverdin + NADPH + H+ (R02393, EC 1.3.1.24). Catalysed by biliverdin reductase: GM3708_551.
Deoxyuridine <=> dUMP. dUMP + H2O <=> Deoxyuridine + Orthophosphate (R02102, EC 3.1.3.5). Catalysed by 5'/3'-nucleotidase: GM3708_1821; 2',3'-cyclic-nucleotide 2'-phosphodiesterase / 3'-nucleotidase / 5'-nucleotidase: GM3708_2048.
(R)-S-Lactoylglutathione <=> Methylglyoxal. (R)-S-Lactoylglutathione <=> Glutathione + Methylglyoxal (R02530, EC 4.4.1.5). Catalysed by lactoylglutathione lyase: GM3708_2618.
beta-D-Fructose 6-phosphate <=> alpha-D-Glucose 6-phosphate. alpha-D-Glucose 6-phosphate <=> beta-D-Fructose 6-phosphate (R02740, EC 5.3.1.9). Catalysed by glucose-6-phosphate isomerase: GM3708_510.
2-Deoxy-D-ribose 5-phosphate <=> D-Glyceraldehyde 3-phosphate. 2-Deoxy-D-ribose 5-phosphate <=> D-Glyceraldehyde 3-phosphate + Acetaldehyde (R01066, EC 4.1.2.4). Catalysed by deoxyribose-phosphate aldolase: GM3708_1090.
3-Oxoacyl-[acyl-carrier protein] <=> (3R)-3-Hydroxyacyl-[acyl-carrier protein]. (3R)-3-Hydroxyacyl-[acyl-carrier protein] + NADP+ <=> 3-Oxoacyl-[acyl-carrier protein] + NADPH + H+ (R02767, EC 1.1.1.100). Catalysed by 3-oxoacyl-[acyl-carrier protein] reductase: GM3708_1390.
(3R)-3-Hydroxyacyl-[acyl-carrier protein] <=> trans-2,3-Dehydroacyl-[acyl-carrier protein]. (3R)-3-Hydroxyacyl-[acyl-carrier protein] <=> trans-2,3-Dehydroacyl-[acyl-carrier protein] + H2O (R10208, EC 4.2.1.59). Catalysed by 3-hydroxyacyl-[acyl-carrier-protein] dehydratase: GM3708_2977.
UDP-N-acetylmuramoyl-L-alanine <=> UDP-N-acetylmuramoyl-L-alanyl-D-glutamate. ATP + UDP-N-acetylmuramoyl-L-alanine + D-Glutamate <=> ADP + Orthophosphate + UDP-N-acetylmuramoyl-L-alanyl-D-glutamate (R02783, EC 6.3.2.9). Catalysed by UDP-N-acetylmuramoylalanine--D-glutamate ligase: GM3708_2399.
UDP-N-acetylmuramoyl-L-alanyl-gamma-D-glutamyl-L-lysine <=> UDPMurNAc(oyl-L-Ala-D-gamma-Glu-L-Lys-D-Ala-D-Ala). ATP + UDP-N-acetylmuramoyl-L-alanyl-gamma-D-glutamyl-L-lysine + D-Alanyl-D-alanine <=> ADP + Orthophosphate + UDPMurNAc(oyl-L-Ala-D-gamma-Glu-L-Lys-D-Ala-D-Ala) (R04573, EC 6.3.2.10). Catalysed by UDP-N-acetylmuramoyl-tripeptide--D-alanyl-D-alanine ligase: GM3708_2383.
UDPMurNAc(oyl-L-Ala-D-gamma-Glu-L-Lys-D-Ala-D-Ala) <=> MurAc(oyl-L-Ala-D-gamma-Glu-L-Lys-D-Ala-D-Ala)-diphospho-undecaprenol. UDPMurNAc(oyl-L-Ala-D-gamma-Glu-L-Lys-D-Ala-D-Ala) + di-trans,poly-cis-Undecaprenyl phosphate <=> UMP + MurAc(oyl-L-Ala-D-gamma-Glu-L-Lys-D-Ala-D-Ala)-diphospho-undecaprenol (R05629, EC 2.7.8.13). Catalysed by phospho-N-acetylmuramoyl-pentapeptide-transferase: GM3708_246.
MurAc(oyl-L-Ala-D-gamma-Glu-L-Lys-D-Ala-D-Ala)-diphospho-undecaprenol <=> Undecaprenyl-diphospho-N-acetylmuramoyl-(N-acetylglucosamine)-L-alanyl-gamma-D-glutamyl-L-lysyl-D-alanyl-D-alanine. MurAc(oyl-L-Ala-D-gamma-Glu-L-Lys-D-Ala-D-Ala)-diphospho-undecaprenol + UDP-N-acetyl-alpha-D-glucosamine <=> Undecaprenyl-diphospho-N-acetylmuramoyl-(N-acetylglucosamine)-L-alanyl-gamma-D-glutamyl-L-lysyl-D-alanyl-D-alanine + UDP (R05662, EC 2.4.1.227). Catalysed by UDP-N-acetylglucosamine--N-acetylmuramyl-(pentapeptide) pyrophosphoryl-undecaprenol N-acetylglucosamine transferase: GM3708_2897.
Undecaprenyl-diphospho-N-acetylmuramoyl-(N-acetylglucosamine)-L-alanyl-gamma-D-glutamyl-L-lysyl-D-alanyl-D-alanine <=> Undecaprenyl-diphospho-N-acetylmuramoyl-(N-acetylglucosamine)-L-alanyl-D-isoglutaminyl-L-lysyl-D-alanyl-D-alanine. ATP + Undecaprenyl-diphospho-N-acetylmuramoyl-(N-acetylglucosamine)-L-alanyl-gamma-D-glutamyl-L-lysyl-D-alanyl-D-alanine + Ammonia <=> ADP + Orthophosphate + Undecaprenyl-diphospho-N-acetylmuramoyl-(N-acetylglucosamine)-L-alanyl-D-isoglutaminyl-L-lysyl-D-alanyl-D-alanine (R05030, EC 6.3.5.13). Catalysed by lipid II isoglutaminyl synthase (glutamine-hydrolysing): GM3708_1067; lipid II isoglutaminyl synthase (glutamine-hydrolysing): GM3708_503.
XTP <=> Xanthosine 5'-phosphate. XTP + H2O <=> Xanthosine 5'-phosphate + Diphosphate (R02720, EC 3.6.1.66). Catalysed by XTP/dITP diphosphohydrolase: GM3708_1526.
Pantetheine <=> Pantetheine 4'-phosphate. ATP + Pantetheine <=> ADP + Pantetheine 4'-phosphate (R02971, EC 2.7.1.33). Catalysed by type III pantothenate kinase: GM3708_1589.
3-Mercaptolactate <=> Mercaptopyruvate. 3-Mercaptolactate + NAD+ <=> Mercaptopyruvate + NADH + H+ (R03104, EC 1.1.1.27). Catalysed by L-lactate dehydrogenase: GM3708_1379.
UDP-N-acetylmuramoyl-L-alanine <=> UDP-N-acetylmuramate. ATP + UDP-N-acetylmuramate + L-Alanine <=> ADP + Orthophosphate + UDP-N-acetylmuramoyl-L-alanine (R03193, EC 6.3.2.8). Catalysed by UDP-N-acetylmuramate--alanine ligase: GM3708_2372.
4-Trimethylammoniobutanal <=> 4-Trimethylammoniobutanoate. 4-Trimethylammoniobutanal + NAD+ + H2O <=> 4-Trimethylammoniobutanoate + NADH + H+ (R03283, EC 1.2.1.3). Catalysed by aldehyde dehydrogenase (NAD+): GM3708_166.
2',3'-Cyclic AMP <=> 3'-AMP. 2',3'-Cyclic AMP + H2O <=> 3'-AMP (R03537, EC 3.1.4.16). Catalysed by 2',3'-cyclic-nucleotide 2'-phosphodiesterase / 3'-nucleotidase / 5'-nucleotidase: GM3708_2048.
3'-AMP <=> Adenosine. 3'-AMP + H2O <=> Adenosine + Orthophosphate (R01562, EC 3.1.3.6). Catalysed by 5'/3'-nucleotidase: GM3708_1821; 2',3'-cyclic-nucleotide 2'-phosphodiesterase / 3'-nucleotidase / 5'-nucleotidase: GM3708_2048.
2',3'-Cyclic UMP <=> 3'-UMP. 2',3'-Cyclic UMP + H2O <=> 3'-UMP (R03538, EC 3.1.4.16). Catalysed by 2',3'-cyclic-nucleotide 2'-phosphodiesterase / 3'-nucleotidase / 5'-nucleotidase: GM3708_2048.
3'-UMP <=> Uridine. 3'-UMP + H2O <=> Uridine + Orthophosphate (R01877, EC 3.1.3.6). Catalysed by 5'/3'-nucleotidase: GM3708_1821; 2',3'-cyclic-nucleotide 2'-phosphodiesterase / 3'-nucleotidase / 5'-nucleotidase: GM3708_2048.
Cyanate <=> Carbamate. Cyanate + H+ + HCO3- <=> CO2 + Carbamate (R03546, EC 4.2.1.104). Catalysed by cyanate lyase: GM3708_173.
Carbamate <=> Carbamoyl phosphate. ATP + Carbamate <=> ADP + Carbamoyl phosphate (R01395, EC 6.3.5.5). Catalysed by carbamoyl-phosphate synthase large subunit: GM3708_3397; carbamoyl-phosphate synthase small subunit: GM3708_1516.
L-Selenocysteine <=> L-Alanine + Hydrogen selenide. L-Selenocysteine + Reduced acceptor <=> Hydrogen selenide + L-Alanine + Acceptor (R03599, EC 4.4.1.16). Catalysed by cysteine desulfurase / selenocysteine lyase: GM3708_2162.
Glutaminyl-tRNA <=> L-Glutamyl-tRNA(Gln). Glutaminyl-tRNA + L-Glutamate + Orthophosphate + ADP <=> L-Glutamyl-tRNA(Gln) + L-Glutamine + ATP + H2O (R03905, EC 6.3.5.7). Catalysed by aspartyl-tRNA(Asn)/glutamyl-tRNA(Gln) amidotransferase subunit A: GM3708_102; aspartyl-tRNA(Asn)/glutamyl-tRNA(Gln) amidotransferase subunit B: GM3708_1202; aspartyl-tRNA(Asn)/glutamyl-tRNA(Gln) amidotransferase subunit C: GM3708_832.
2',3'-Cyclic CMP <=> 3'-CMP. 2',3'-Cyclic CMP + H2O <=> 3'-CMP (R03929, EC 3.1.4.16). Catalysed by 2',3'-cyclic-nucleotide 2'-phosphodiesterase / 3'-nucleotidase / 5'-nucleotidase: GM3708_2048.
3'-CMP <=> Cytidine. 3'-CMP + H2O <=> Cytidine + Orthophosphate (R02370, EC 3.1.3.6). Catalysed by 5'/3'-nucleotidase: GM3708_1821; 2',3'-cyclic-nucleotide 2'-phosphodiesterase / 3'-nucleotidase / 5'-nucleotidase: GM3708_2048.
5-Hydroxyindoleacetaldehyde <=> 5-Hydroxyindoleacetate. 5-Hydroxyindoleacetaldehyde + NAD+ + H2O <=> 5-Hydroxyindoleacetate + H+ + NADH (R04903, EC 1.2.1.3). Catalysed by aldehyde dehydrogenase (NAD+): GM3708_166.
Selenohomocysteine <=> L-Selenomethionine. Selenohomocysteine + 5-Methyltetrahydropteroyltri-L-glutamate <=> L-Selenomethionine + Tetrahydropteroyltri-L-glutamate (R09365, EC 2.1.1.13). Catalysed by 5-methyltetrahydrofolate--homocysteine methyltransferase: GM3708_467.
L-Selenomethionine <=> Selenomethionyl-tRNA(Met). ATP + L-Selenomethionine + tRNA(Met) <=> AMP + Diphosphate + Selenomethionyl-tRNA(Met) (R04773, EC 6.1.1.10). Catalysed by methionyl-tRNA synthetase: GM3708_1266.
2',3'-Cyclic GMP <=> Guanosine 3'-phosphate. 2',3'-Cyclic GMP + H2O <=> Guanosine 3'-phosphate (R05135, EC 3.1.4.16). Catalysed by 2',3'-cyclic-nucleotide 2'-phosphodiesterase / 3'-nucleotidase / 5'-nucleotidase: GM3708_2048.
Guanosine 3'-phosphate <=> Guanosine. Guanosine 3'-phosphate + H2O <=> Guanosine + Orthophosphate (R02148, EC 3.1.3.6). Catalysed by 5'/3'-nucleotidase: GM3708_1821; 2',3'-cyclic-nucleotide 2'-phosphodiesterase / 3'-nucleotidase / 5'-nucleotidase: GM3708_2048.
trans-3-Chloroacrylic acid <=> trans-3-Chloroallyl aldehyde. trans-3-Chloroallyl aldehyde + H2O <=> trans-3-Chloroacrylic acid + 2 H+ (R05237, EC 1.2.1.3). Catalysed by aldehyde dehydrogenase (NAD+): GM3708_166.
trans-3-Chloroallyl aldehyde <=> trans-3-Chloro-2-propene-1-ol. trans-3-Chloro-2-propene-1-ol + NAD+ <=> trans-3-Chloroallyl aldehyde + NADH + H+ (R05233, EC 1.1.1.1). Catalysed by S-(hydroxymethyl)glutathione dehydrogenase / alcohol dehydrogenase: GM3708_3328.
cis-3-Chloroacrylic acid <=> cis-3-Chloroallyl aldehyde. cis-3-Chloroallyl aldehyde + H2O <=> cis-3-Chloroacrylic acid + 2 H+ (R05238, EC 1.2.1.3). Catalysed by aldehyde dehydrogenase (NAD+): GM3708_166.
cis-3-Chloroallyl aldehyde <=> cis-3-Chloro-2-propene-1-ol. cis-3-Chloro-2-propene-1-ol + NAD+ <=> cis-3-Chloroallyl aldehyde + NADH + H+ (R05234, EC 1.1.1.1). Catalysed by S-(hydroxymethyl)glutathione dehydrogenase / alcohol dehydrogenase: GM3708_3328.
Chloroacetic acid <=> Chloroacetaldehyde. Chloroacetaldehyde + NAD+ + H2O <=> Chloroacetic acid + NADH + H+ (R05286, EC 1.2.1.3). Catalysed by aldehyde dehydrogenase (NAD+): GM3708_166.
cis-2-Chloro-4-carboxymethylenebut-2-en-1,4-olide <=> 2-Chloromaleylacetate. cis-2-Chloro-4-carboxymethylenebut-2-en-1,4-olide + H2O <=> 2-Chloromaleylacetate (R05511, EC 3.1.1.45). Catalysed by carboxymethylenebutenolidase: GM3708_3241.
Cobalt-precorrin 3 <=> Cobalt-precorrin 4. Cobalt-precorrin 3 + S-Adenosyl-L-methionine <=> Cobalt-precorrin 4 + S-Adenosyl-L-homocysteine (R05809, EC 2.1.1.131). Catalysed by cobalt-precorrin 5A hydrolase / cobalt-factor III methyltransferase / precorrin-3B C17-methyltransferase: GM3708_1111.
(6Z,9Z,12Z)-Octadecatrienoic acid <=> Linoleate. Linoleate + 2 Reduced ferredoxin + Oxygen + 2 H+ <=> (6Z,9Z,12Z)-Octadecatrienoic acid + 2 Oxidized ferredoxin + 2 H2O (R07063, EC 1.14.19.46). Catalysed by sn-1 linoleoyl-lipid 6-desaturase: GM3708_945.
(R)-Lipoate <=> Lipoyl-AMP. ATP + (R)-Lipoate <=> Diphosphate + Lipoyl-AMP (R07770, EC 6.3.1.20). Catalysed by lipoate---protein ligase: GM3708_2690.
4-Fluoromuconolactone <=> 2-Maleylacetate. 4-Fluoromuconolactone + H2O <=> 2-Maleylacetate + Hydrofluoric acid (R08121, EC 3.1.1.45). Catalysed by carboxymethylenebutenolidase: GM3708_3241.
Chlorophyll b <=> Chlorophyllide b. Chlorophyllide b + Phytyl diphosphate <=> Chlorophyll b + Diphosphate (R09067, EC 2.5.1.62). Catalysed by chlorophyll/bacteriochlorophyll a synthase: GM3708_1057.
Linamarin <=> Acetone cyanohydrin. Linamarin + H2O <=> Acetone cyanohydrin + beta-D-Glucose (R10040, EC 3.2.1.21). Catalysed by beta-glucosidase: GM3708_1846.
(S)-2-Aminobutanoate <=> 2-Oxobutanoate. (S)-2-Aminobutanoate + 2-Oxoglutarate <=> 2-Oxobutanoate + L-Glutamate (R10991, EC 2.6.1.42). Catalysed by branched-chain amino acid aminotransferase: GM3708_397.
gamma-L-Glutamyl-L-2-aminobutyrate <=> Ophthalmate. ATP + gamma-L-Glutamyl-L-2-aminobutyrate + Glycine <=> ADP + Orthophosphate + Ophthalmate (R10994, EC 6.3.2.3). Catalysed by glutathione synthase: GM3708_525.
(R)-Lipoate <=> Enzyme N6-(lipoyl)lysine. ATP + (R)-Lipoate + [Lipoyl-carrier protein]-L-lysine <=> Protein N6-(lipoyl)lysine + AMP + Diphosphate (R11143, EC 6.3.1.20). Catalysed by lipoate---protein ligase: GM3708_2690.
Acyl-[acyl-carrier protein] <=> Acyl phosphate. Acyl-[acyl-carrier protein] + Orthophosphate <=> Acyl phosphate + Acyl-carrier protein (R12240, EC 2.3.1.274). Catalysed by phosphate acyltransferase: GM3708_972.
(R)-Lipoate <=> Lipoylprotein. ATP + (R)-Lipoate + Glycine cleavage system H <=> Lipoylprotein + AMP + Diphosphate (R12433, EC 6.3.1.20). Catalysed by lipoate---protein ligase: GM3708_2690.
Dihydrolipoate <=> Dihydrolipoyl-AMP. ATP + Dihydrolipoate <=> Dihydrolipoyl-AMP + Diphosphate (R12434). Catalysed by lipoate---protein ligase: GM3708_2690.
Daidzin <=> Daidzein. Daidzin + H2O <=> Daidzein + beta-D-Glucose (R13051, EC 3.2.1.21). Catalysed by beta-glucosidase: GM3708_1846.
Acyl-[acyl-carrier protein] + Malonyl-[acyl-carrier protein] <=> 3-Oxoacyl-[acyl-carrier protein] + CO2 + Acyl-carrier protein (R02768, EC 2.3.1.179). Catalysed by 3-oxoacyl-[acyl-carrier-protein] synthase II: GM3708_3137, GM3708_325.

## Other genes on the map
GM3708_2662: allophycocyanin alpha chain [K02092]
GM3708_2661: allophycocyanin beta chain [K02093]
GM3708_2660: phycobilisome small core linker polypeptide [K02094]
GM3708_605: allophycocyanin alpha chain [K02095]
GM3708_2740: phycobilisome core-membrane linker polypeptide [K02096]
GM3708_3164: allophycocyanin beta chain [K02097]
GM3708_3356: ATP synthase F0 sector subunit a [K02108]
GM3708_3353: ATP synthase F0 sector subunit b [K02109]
GM3708_3354: ATP synthase B' chain [K02109]
GM3708_3355: ATP synthase F0 sector subunit c [K02110]
GM3708_3351: ATP synthase alpha chain [K02111; EC 7.1.2.2, 7.2.2.1]
GM3708_912: ATP synthase beta chain [K02112; EC 7.1.2.2, 7.2.2.1]
GM3708_3352: ATP synthase delta chain [K02113]
GM3708_911: ATP synthase epsilon chain [K02114]
GM3708_3349: ATP synthase gamma chain [K02115]
GM3708_76: cytochrome c oxidase polypeptide I [K02274; EC 7.1.1.9]
GM3708_75: cytochrome c oxidase polypeptide II [K02275; EC 7.1.1.9]
GM3708_77: cytochrome c oxidase polypeptide III [K02276; EC 7.1.1.9]
GM3708_1070: phycocyanin alpha chain [K02284]
GM3708_1071: phycocyanin beta chain [K02285]
GM3708_1766: ferredoxin-NADP(+) reductase [K02287]
GM3708_665: phycocyanobilin lyase alpha subunit [K02288; EC 4.4.1.32]
GM3708_3361: phycocyanobilin lyase beta subunit [K02289; EC 4.4.1.32]
GM3708_146: phycobilisome rod-core linker polypeptide [K02290]
GM3708_761: cytochrome b6-f complex subunit [K02634]
GM3708_1463: cytochrome b6-f complex subunit [K02635]
GM3708_1464: cytochrome b6-f complex subunit IV [K02637]
GM3708_1392: plastocyanin [K02638]
GM3708_2512: soluble [2Fe-2S] ferredoxin [K02639]
GM3708_2889: soluble [2Fe-2S] ferredoxin [K02639]
GM3708_550: soluble [2Fe-2S] ferredoxin [K02639]
GM3708_782: soluble [2Fe-2S] ferredoxin [K02639]
GM3708_848: soluble [2Fe-2S] ferredoxin [K02639]
GM3708_573: cytochrome b6-f complex subunit V [K02640]
GM3708_1765: ferredoxin-NADP(+) reductase [K02641; EC 1.18.1.2]
GM3708_3197: hypothetical protein [K02643]
GM3708_2855: photosystem I subunit II PsaD [K02692]
GM3708_3125: photosystem I subunit IV PsaE [K02693]
GM3708_2971: photosystem I subunit III precursor [K02694]
GM3708_1270: photosystem I subunit VIII PsaI [K02696]
GM3708_2970: photosystem I subunit IX PsaJ [K02697]
GM3708_2002: photosystem I subunit X PsaK [K02698]
GM3708_2834: alternative photosystem I reaction center subunit X [K02698]
GM3708_1271: photosystem I subunit XI PsaL [K02699]
GM3708_42: photosystem II CP47 protein PsbB [K02704]
GM3708_1674: photosystem II CP43 protein PsbC [K02705]
GM3708_3407: cytochrome b559 alpha chain [K02707]
GM3708_3406: cytochrome b559 beta chain [K02708]
GM3708_2937: photosystem II 10 kDa phosphoprotein PsbH [K02709]
GM3708_657: photosystem II protein PsbI [K02710]
GM3708_3404: photosystem II protein PsbJ [K02711]
GM3708_3266: photosystem II protein PsbK [K02712]
GM3708_3405: photosystem II protein PsbL [K02713]
GM3708_3366: photosystem II manganese-stabilizing protein PsbO [K02716]
GM3708_641: photosystem II oxygen evolving complex protein PsbP [K02717]
GM3708_705: photosystem II 12 kDa extrinsic protein PsbU [K02719]
GM3708_1167: photosystem II protein PsbV [K02720]
GM3708_2998: photosystem II protein PsbX [K02722]
GM3708_234: hypothetical protein [K02723]
GM3708_1211: photosystem II protein PsbZ [K02724]
GM3708_3199: cell division protein FtsI [Peptidoglycan synthetase] [K03587; EC 3.4.16.4]
GM3708_196: multimodular transpeptidase-transglycosylase [K05367; EC 2.4.99.28]
GM3708_1484: phycoerythrin alpha chain [K05376]
GM3708_1485: phycoerythrin beta chain [K05377]
GM3708_1476: phycobilisome phycoerythrin-associated linker polypeptide [K05378]
GM3708_1496: phycobilisome phycoerythrin-associated linker polypeptide [K05378]
GM3708_1475: CpeR homolog [K05381]
GM3708_1489: phycoerythrin regulator CpeR [K05381]
GM3708_1495: phycoerythrin linker protein CpeS homolog [K05382]
GM3708_3204: phycoerythrin linker protein CpeS homolog [K05382]
GM3708_1494: CpeT homolog [K05383]
GM3708_1491: bilin biosynthesis protein MpeU [K05384]
GM3708_1481: bilin biosynthesis protein CpeY [K05385]
GM3708_1482: bilin biosynthesis protein CpeZ [K05386]
GM3708_1004: cell division protein FtsI [Peptidoglycan synthetase] [K05515; EC 3.4.16.4]
GM3708_206: D-alanyl-D-alanine carboxypeptidase [K07259; EC 3.4.16.4, 3.4.21.-]
GM3708_2647: D-alanyl-D-alanine carboxypeptidase [K07259; EC 3.4.16.4, 3.4.21.-]
GM3708_2354: D-alanyl-D-alanine carboxypeptidase [K07260; EC 3.4.17.14]
GM3708_879: photosystem II protein Psb27 [K08902]
GM3708_1243: photosystem II 13 kDa protein Psb28 [K08903]
GM3708_2482: cytochrome C553 [K08906]
GM3708_920: cytochrome C553 [K08906]

## Modules complete in this genome
Lysine biosynthesis, DAP aminotransferase pathway, aspartate => lysine (M00527)
Valine/isoleucine biosynthesis, pyruvate => valine / 2-oxobutanoate => isoleucine (M00019)
Cysteine biosynthesis, serine => cysteine (M00021)
Tryptophan biosynthesis, chorismate => tryptophan (M00023)
C10-C20 isoprenoid biosynthesis, bacteria (M00364)
Ornithine biosynthesis, glutamate => ornithine (M00028)
De novo purine biosynthesis, PRPP + glutamine => IMP (M00048)
Adenine ribonucleotide biosynthesis, IMP => ADP,ATP (M00049)
Guanine ribonucleotide biosynthesis, IMP => GDP,GTP (M00050)
Pyrimidine ribonucleotide biosynthesis, UMP => UDP/UTP,CDP/CTP (M00052)
Deoxyribonucleotide biosynthesis, ADP/GDP/CDP/UDP => dATP/dGTP/dCTP/dUTP (M00053)
beta-Oxidation, acyl-CoA synthesis (M00086)
Polyamine biosynthesis, arginine => agmatine => putrescine => spermidine (M00133)
NAD(P)H:quinone oxidoreductase, chloroplasts and cyanobacteria (M00145)
Citrate cycle, first carbon oxidation, oxaloacetate => 2-oxoglutarate (M00010)
Glycolysis, core module involving three-carbon compounds (M00002)
Gluconeogenesis, oxaloacetate => fructose-6P (M00003)
Pentose phosphate pathway (Pentose phosphate cycle) (M00004)
PRPP biosynthesis, ribose-5P => PRPP (M00005)
Pentose phosphate pathway, oxidative phase, glucose-6P => ribulose-5P (M00006)
Glycolysis (Embden-Meyerhof pathway), glucose => pyruvate (M00001)
NAD biosynthesis, aspartate => quinolinate => NAD (M00115)
Pentose phosphate pathway, non-oxidative phase, fructose-6P => ribose-5P (M00007)
Proline biosynthesis, glutamate => proline (M00015)
Threonine biosynthesis, aspartate => homoserine => threonine (M00018)
Coenzyme A biosynthesis, pantothenate => CoA (M00120)
Heme biosynthesis, plants and bacteria, glutamate => heme (M00121)
C5 isoprenoid biosynthesis, non-mevalonate pathway (M00096)
Lycopene biosynthesis, geranylgeranyl-PP => lycopene (M00097)
Assimilatory sulfate reduction, sulfate => H2S (M00176)
Cytochrome c oxidase, prokaryotes (M00155)
UDP-Glc biosynthesis, Glc => UDP-Glc (M00549)
Glycine cleavage system (M00621)
Assimilatory nitrate reduction, nitrate => ammonia (M00531)
F-type ATPase, prokaryotes and chloroplasts (M00157)
Leucine biosynthesis, 2-oxoisovalerate => 2-oxoisocaproate (M00432)
Fatty acid biosynthesis, initiation (M00082)
Fatty acid biosynthesis, elongation (M00083)
Photosystem II (M00161)
CAM (Crassulacean acid metabolism), dark (M00168)
Pyruvate oxidation, pyruvate => acetyl-CoA (M00307)
Photosystem I (M00163)
Reductive pentose phosphate cycle (Calvin cycle) (M00165)
Arginine biosynthesis, ornithine => arginine (M00844)
dTDP-L-Rha biosynthesis, Glc-1P => dTDP-L-Rha (M00793)
Glycogen biosynthesis, glucose-1P => glycogen/starch (M00854)
Lipoic acid biosynthesis, plants and bacteria, octanoyl-ACP => dihydrolipoyl-E2/H (M00881)
Molybdenum cofactor biosynthesis, GTP => molybdenum cofactor (M00880)
Proline degradation, proline => glutamate (M00970)
UDP-GlcNAc biosynthesis, prokaryotes, Fru-6P => UDP-GlcNAc (M00909)
Biotin biosynthesis, BioU pathway, pimeloyl-ACP/CoA => biotin (M00950)
UDP-MurNAc biosynthesis, Fru-6P => UDP-MurNAc (M00995)
GDP-L-Fuc biosynthesis, GDP-Man => GDP-L-Fuc (M01016)
GDP-DDmanHep biosynthesis, sedoheptulose-7P => GDP-DDmanHep (M01028)
PreQ1 biosynthesis, GTP => 7-Aminomethyl-7-deazaguanine (M00988)
UDP-GlcA/GalA biosynthesis, UDP-Glc => UDP-GlcA => UDP-GalA (M00999)
Ornithine-ammonia cycle (M00978)
Zeaxanthin biosynthesis, lycopene => beta-carotene => zeaxanthin (M01045)
GDP-Man biosynthesis, Fru-6P => GDP-Man (M01000)

## Related pathways
Glycolysis / Gluconeogenesis; Citrate cycle (TCA cycle); Pentose phosphate pathway; Pentose and glucuronate interconversions; Fructose and mannose metabolism; Galactose metabolism; Ascorbate and aldarate metabolism; Fatty acid biosynthesis; Fatty acid degradation; Steroid biosynthesis; Ubiquinone and other terpenoid-quinone biosynthesis; Oxidative phosphorylation; Photosynthesis; Photosynthesis - antenna proteins; Arginine biosynthesis; Purine metabolism; Pyrimidine metabolism; Alanine, aspartate and glutamate metabolism; Glycine, serine and threonine metabolism; Monobactam biosynthesis; Cysteine and methionine metabolism; Valine, leucine and isoleucine degradation; Valine, leucine and isoleucine biosynthesis; Lysine biosynthesis; Lysine degradation; Arginine and proline metabolism; Carbapenem biosynthesis; Histidine metabolism; Tyrosine metabolism; Phenylalanine metabolism; Chlorocyclohexane and chlorobenzene degradation; Fluorobenzoate degradation; Tryptophan metabolism; Phenylalanine, tyrosine and tryptophan biosynthesis; Novobiocin biosynthesis; Phenazine biosynthesis; beta-Alanine metabolism; Taurine and hypotaurine metabolism; Selenocompound metabolism; Cyanoamino acid metabolism; D-Amino acid metabolism; Glutathione metabolism; Starch and sucrose metabolism; Other glycan degradation; Amino sugar and nucleotide sugar metabolism; Streptomycin biosynthesis; Polyketide sugar unit biosynthesis; Acarbose and validamycin biosynthesis; Lipopolysaccharide biosynthesis; O-Antigen nucleotide sugar biosynthesis; O-Antigen repeat unit biosynthesis; Exopolysaccharide biosynthesis; Peptidoglycan biosynthesis; Teichoic acid biosynthesis; Glycerolipid metabolism; Inositol phosphate metabolism; Glycerophospholipid metabolism; Sphingolipid metabolism; Pyruvate metabolism; Toluene degradation; Chloroalkane and chloroalkene degradation; Naphthalene degradation; Glyoxylate and dicarboxylate metabolism; Propanoate metabolism; Styrene degradation; Butanoate metabolism; C5-Branched dibasic acid metabolism; One carbon pool by folate; Methane metabolism; Carbon fixation by Calvin cycle; Other carbon fixation pathways; Thiamine metabolism; Riboflavin metabolism; Vitamin B6 metabolism; Nicotinate and nicotinamide metabolism; Pantothenate and CoA biosynthesis; Biotin metabolism; Lipoic acid metabolism; Folate biosynthesis; Porphyrin metabolism; Terpenoid backbone biosynthesis; Carotenoid biosynthesis; Pinene, camphor and geraniol degradation; Sesquiterpenoid and triterpenoid biosynthesis; Nitrogen metabolism; Sulfur metabolism; Degradation of flavonoids; Biosynthesis of various plant secondary metabolites
